One subsystem of iAPECO1_1312 (pascalaldo/bigg_models_data), a genome-scale metabolic model of an organism or community that the file does not name: 17 reactions and 17 genes.
The model file names no subsystems; reactions are grouped by the subsystem or pathway that their identifiers have in BiGG, VMH, KEGG or MetaCyc, so a group may be only a fragment of its pathway.

1. aspartate kinase, EC 2.7.2.4
   L-Aspartate + ATP <-> 4-Phospho-L-aspartate + ADP  (cytosol)
   Genes: APECO1_1976 or APECO1_2531 or APECO1_2444

2. aspartate-semialdehyde dehydrogenase, EC 1.2.1.11
   L-Aspartate 4-semialdehyde + NADP+ + Phosphate <-> 4-Phospho-L-aspartate + H+ + NADPH  (cytosol)
   Genes: APECO1_3024

3. L-allo-threonine dehydrogenase, EC 1.1.1.381
   L-Allo-threonine + NADP+ <-> L-2-Amino-3-oxobutanoate + H+ + NADPH  (cytosol)
   Genes: APECO1_6592

4. L-2-amino-3-oxobutanoate decarboxylation (spontaneous), EC 1.1.1.381
   L-2-Amino-3-oxobutanoate + H+ -> Aminoacetone + CO2  (cytosol)
   Genes: none (spontaneous)

5. aminopropanol dehydrogenase reversible, EC 1.1.1.75, 2.3.1.37
   Aminoacetone + H+ + NADH <-> 1-Aminopropan-2-ol + NAD+  (cytosol)
   Genes: APECO1_2521

6. homoserine dehydrogenase (NADPH), EC 1.1.1.3
   L-Homoserine + NADP+ <-> L-Aspartate 4-semialdehyde + H+ + NADPH  (cytosol)
   Genes: APECO1_2531 or APECO1_1976

7. dihydrodipicolinate synthase
   L-Aspartate 4-semialdehyde + Pyruvate -> 2,3-Dihydrodipicolinate + 2 H2O + H+  (cytosol)
   Genes: APECO1_4079

8. dihydrodipicolinate reductase (NADPH), EC 1.3.1.26
   2,3-Dihydrodipicolinate + H+ + NADPH -> NADP+ + 2,3,4,5-Tetrahydrodipicolinate  (cytosol)
   Genes: APECO1_1951

9. tetrahydrodipicolinate succinylase, EC 2.3.1.117
   H2O + Succinyl-CoA + 2,3,4,5-Tetrahydrodipicolinate -> CoA + N-Succinyl-2-L-amino-6-oxoheptanedioate  (cytosol)
   Genes: APECO1_1821

10. succinyldiaminopimelate transaminase, EC 2.6.1.17
   2-Oxoglutarate + N-Succinyl-LL-2,6-diaminoheptanedioate <-> L-Glutamate + N-Succinyl-2-L-amino-6-oxoheptanedioate  (cytosol)
   Genes: APECO1_3096

11. homoserine kinase, EC 2.7.1.39
   ATP + L-Homoserine -> ADP + H+ + O-Phospho-L-homoserine  (cytosol)
   Genes: APECO1_1975

12. threonine synthase, EC 4.2.3.1
   H2O + O-Phospho-L-homoserine -> Phosphate + L-Threonine  (cytosol)
   Genes: APECO1_1974

13. phospho-L-threonine phosphatase (periplasmic), EC 3.1.3
   H2O + L-Threonine O-3-phosphate -> Phosphate + L-Threonine  (periplasm)
   Genes: APECO1_2401

14. succinyl-diaminopimelate desuccinylase, EC 3.5.1.18
   H2O + N-Succinyl-LL-2,6-diaminoheptanedioate -> LL-2,6-Diaminoheptanedioate + Succinate  (cytosol)
   Genes: APECO1_4085

15. diaminopimelate epimerase, EC 5.1.1.7
   LL-2,6-Diaminoheptanedioate <-> meso-2,6-Diaminoheptanedioate  (cytosol)
   Genes: APECO1_2667

16. diaminopimelate decarboxylase, EC 4.1.1.20
   meso-2,6-Diaminoheptanedioate + H+ -> CO2 + L-Lysine  (cytosol)
   Genes: APECO1_3668

17. lysine decarboxylase, EC 4.1.1.18
   H+ + L-Lysine -> 1,5-Diaminopentane + CO2  (cytosol)
   Genes: APECO1_1801

Genes: APECO1_2521, APECO1_3024, APECO1_1976, APECO1_2531, APECO1_2444, APECO1_6592, APECO1_3668, APECO1_2667, APECO1_1951, APECO1_4079, APECO1_1975, APECO1_1801, APECO1_2401, APECO1_4085, APECO1_3096, APECO1_1821, APECO1_1974

Subsystem: Threonine and Lysine Metabolism